Pathway: Biosynthesis of cofactors - Halopseudomonas aestusnigri (part 1 of 2)
KEGG pathway haes01240
Organism: Halopseudomonas aestusnigri (Prokaryotes > Bacteria > other Gammaproteobacteria > Halopseudomonas)
The steps and any description are KEGG's general ones. This genome's genes are matched to them by orthology.
Class: Pathway map

[Heme biosynthesis, plants and bacteria, glutamate => heme (module M00121, complete in this genome)]
Step 1: L-Glutamate => L-Glutamyl-tRNA(Glu). tRNA(Glu) + L-Glutamate + ATP <=> L-Glutamyl-tRNA(Glu) + Diphosphate + AMP (R05578, EC 6.1.1.17). Catalysed by glutamyl-tRNA synthetase: gltX (LO767_08350).
Step 2: L-Glutamyl-tRNA(Glu) => (S)-4-Amino-5-oxopentanoate. L-Glutamyl-tRNA(Glu) + NADPH + H+ <=> (S)-4-Amino-5-oxopentanoate + tRNA(Glu) + NADP+ (R04109, EC 1.2.1.70). Catalysed by glutamyl-tRNA reductase: hemA (LO767_13080).
Step 3: (S)-4-Amino-5-oxopentanoate => 5-Aminolevulinate. 5-Aminolevulinate <=> (S)-4-Amino-5-oxopentanoate (R02272, EC 5.4.3.8). Catalysed by glutamate-1-semialdehyde 2,1-aminomutase: hemL (LO767_11240).
Step 4: 5-Aminolevulinate => Porphobilinogen. 2 5-Aminolevulinate <=> Porphobilinogen + 2 H2O (R00036, EC 4.2.1.24). Catalysed by porphobilinogen synthase: hemB (LO767_18390).
Step 5: Porphobilinogen => Hydroxymethylbilane. 4 Porphobilinogen + H2O <=> Hydroxymethylbilane + 4 Ammonia (R00084, EC 2.5.1.61). Catalysed by hydroxymethylbilane synthase: hemC (LO767_18335).
Step 6: Hydroxymethylbilane => Uroporphyrinogen III. Hydroxymethylbilane <=> Uroporphyrinogen III + H2O (R03165, EC 4.2.1.75). Catalysed by uroporphyrinogen-III synthase: LO767_02810, LO767_18340.
Step 7: Uroporphyrinogen III => Coproporphyrinogen III. Uroporphyrinogen III <=> Coproporphyrinogen III + 4 CO2 (R03197, EC 4.1.1.37). Catalysed by uroporphyrinogen decarboxylase: hemE (LO767_00800).
Step 8: Coproporphyrinogen III => Protoporphyrinogen IX. Coproporphyrinogen III + Oxygen <=> Protoporphyrinogen IX + 2 CO2 + 2 H2O (R03220, EC 1.3.3.3). Catalysed by coproporphyrinogen III oxidase: hemF (LO767_16670). Alternatively: Coproporphyrinogen III + 2 S-Adenosyl-L-methionine <=> Protoporphyrinogen IX + 2 CO2 + 2 L-Methionine + 2 5'-Deoxyadenosine (R06895, EC 1.3.98.3). Catalysed by oxygen-independent coproporphyrinogen III oxidase: hemN (LO767_10455).
Step 9: Protoporphyrinogen IX => Protoporphyrin. Protoporphyrinogen IX + 3 Acceptor <=> Protoporphyrin + 3 Reduced acceptor (R12605, EC 1.3.99.-). Catalysed by protoporphyrinogen IX oxidase: hemJ (LO767_14365).
Step 10: Protoporphyrin => Heme. Protoporphyrin + Fe2+ <=> Heme + 2 H+ (R00310, EC 4.98.1.1). Catalysed by protoporphyrin/coproporphyrin ferrochelatase: hemH (LO767_13000).

[Cobalamin biosynthesis, cobyrinate a,c-diamide => cobalamin (module M00122, complete in this genome)]
Step 1: Cob(II)yrinate a,c diamide => Adenosyl cobyrinate a,c diamide. 2 ATP + 2 Cob(II)yrinate a,c diamide + [Reduced NADPH---hemoprotein reductase] <=> 2 Triphosphate + 2 Adenosyl cobyrinate a,c diamide + [Oxidized NADPH---hemoprotein reductase] (R12184, EC 2.5.1.17). Catalysed by cob(I)alamin adenosyltransferase: LO767_03540; cob(I)alamin adenosyltransferase: cobO (LO767_08730).
Step 2: Adenosyl cobyrinate a,c diamide => Adenosyl cobyrinate hexaamide. Adenosyl cobyrinate a,c diamide + 4 L-Glutamine + 4 ATP + 4 H2O <=> Adenosyl cobyrinate hexaamide + 4 L-Glutamate + 4 Orthophosphate + 4 ADP (R05225, EC 6.3.5.10). Catalysed by adenosylcobyric acid synthase: LO767_08700.
Step 3: Adenosyl cobyrinate hexaamide => Adenosyl cobinamide. ATP + Adenosyl cobyrinate hexaamide + (R)-1-Aminopropan-2-ol <=> ADP + Orthophosphate + Adenosyl cobinamide (R07302, EC 6.3.1.10). Catalysed by cobalamin biosynthesis protein CobC: cobD (LO767_08705); adenosylcobinamide-phosphate synthase: cbiB (LO767_08710).
Step 4: Adenosyl cobinamide => Adenosyl cobinamide phosphate. Adenosyl cobinamide + ATP <=> Adenosyl cobinamide phosphate + ADP (R05221, EC 2.7.1.156). Catalysed by adenosylcobinamide kinase / adenosylcobinamide-phosphate guanylyltransferase: cobU (LO767_08695). Alternatively: Adenosyl cobinamide + GTP <=> Adenosyl cobinamide phosphate + GDP (R06558, EC 2.7.1.156). Catalysed by adenosylcobinamide kinase / adenosylcobinamide-phosphate guanylyltransferase: cobU.
  Alternative to steps 3-4: Adenosyl cobyrinate hexaamide => Adenosyl cobinamide phosphate. Adenosyl cobyrinate hexaamide + D-1-Aminopropan-2-ol O-phosphate + ATP <=> Adenosyl cobinamide phosphate + ADP + Orthophosphate (R06529, EC 6.3.1.10). Catalysed by cobalamin biosynthesis protein CobC: cobD; adenosylcobinamide-phosphate synthase: cbiB.
Step 5: Adenosyl cobinamide phosphate => Adenosine-GDP-cobinamide. Adenosyl cobinamide phosphate + GTP <=> Adenosine-GDP-cobinamide + Diphosphate (R05222, EC 2.7.7.62). Catalysed by adenosylcobinamide kinase / adenosylcobinamide-phosphate guanylyltransferase: cobU.
Step 6: New starting compound: Dimethylbenzimidazole => N1-(5-Phospho-alpha-D-ribosyl)-5,6-dimethylbenzimidazole. Nicotinate D-ribonucleotide + Dimethylbenzimidazole <=> Nicotinate + N1-(5-Phospho-alpha-D-ribosyl)-5,6-dimethylbenzimidazole + H+ (R04148, EC 2.4.2.21). Catalysed by nicotinate-nucleotide--dimethylbenzimidazole phosphoribosyltransferase: cobT (LO767_08690).
Step 7: N1-(5-Phospho-alpha-D-ribosyl)-5,6-dimethylbenzimidazole => alpha-Ribazole. N1-(5-Phospho-alpha-D-ribosyl)-5,6-dimethylbenzimidazole + H2O <=> alpha-Ribazole + Orthophosphate (R04594, EC 3.1.3.73). Catalysed by alpha-ribazole phosphatase: LO767_08685.
Step 8: Adenosine-GDP-cobinamide + alpha-Ribazole => Cobamide coenzyme. Cobamide coenzyme + GMP <=> Adenosine-GDP-cobinamide + alpha-Ribazole (R05223, EC 2.7.8.26). Catalysed by adenosylcobinamide-GDP ribazoletransferase: LO767_08680.

[Pimeloyl-ACP biosynthesis, BioC-BioH pathway, malonyl-ACP => pimeloyl-ACP (module M00572, complete in this genome)]
Step 1: Malonyl-[acyl-carrier protein] => Malonyl-[acp] methyl ester. S-Adenosyl-L-methionine + Malonyl-[acyl-carrier protein] <=> S-Adenosyl-L-homocysteine + Malonyl-[acp] methyl ester (R09543, EC 2.1.1.197). Catalysed by malonyl-CoA O-methyltransferase: bioC (LO767_12675).
Step 2: Malonyl-[acp] methyl ester => 3-Ketoglutaryl-[acp] methyl ester. Malonyl-[acp] methyl ester + Malonyl-[acyl-carrier protein] <=> 3-Ketoglutaryl-[acp] methyl ester + CO2 + Acyl-carrier protein (R10115, EC 2.3.1.179, 2.3.1.41). Catalysed by 3-oxoacyl-[acyl-carrier-protein] synthase I: fabB (LO767_05820); 3-oxoacyl-[acyl-carrier-protein] synthase II: fabF (LO767_05470).
Step 3: 3-Ketoglutaryl-[acp] methyl ester => 3-Hydroxyglutaryl-[acp] methyl ester. 3-Ketoglutaryl-[acp] methyl ester + NADPH + H+ <=> 3-Hydroxyglutaryl-[acp] methyl ester + NADP+ (R10116, EC 1.1.1.100). Catalysed by 3-oxoacyl-[acyl-carrier protein] reductase: LO767_03595, fabG (LO767_05460), LO767_06905, LO767_08855, LO767_17995.
Step 4: 3-Hydroxyglutaryl-[acp] methyl ester => Enoylglutaryl-[acp] methyl ester. 3-Hydroxyglutaryl-[acp] methyl ester <=> Enoylglutaryl-[acp] methyl ester + H2O (R10117, EC 4.2.1.59). Catalysed by 3-hydroxyacyl-[acyl-carrier-protein] dehydratase: fabZ (LO767_11815).
Step 5: Enoylglutaryl-[acp] methyl ester => Glutaryl-[acp] methyl ester. Enoylglutaryl-[acp] methyl ester + NADPH + H+ <=> Glutaryl-[acp] methyl ester + NADP+ (R10118, EC 1.3.1.10). Catalysed by enoyl-[acyl-carrier protein] reductase I: fabI (LO767_05040).
Step 6: Glutaryl-[acp] methyl ester => 3-Ketopimeloyl-[acp] methyl ester. Glutaryl-[acp] methyl ester + Malonyl-[acyl-carrier protein] <=> 3-Ketopimeloyl-[acp] methyl ester + CO2 + Acyl-carrier protein (R10119, EC 2.3.1.179, 2.3.1.41). Catalysed by 3-oxoacyl-[acyl-carrier-protein] synthase I: fabB; 3-oxoacyl-[acyl-carrier-protein] synthase II: fabF.
Step 7: 3-Ketopimeloyl-[acp] methyl ester => 3-Hydroxypimeloyl-[acp] methyl ester. 3-Ketopimeloyl-[acp] methyl ester + NADPH + H+ <=> 3-Hydroxypimeloyl-[acp] methyl ester + NADP+ (R10120, EC 1.1.1.100). Catalysed by 3-oxoacyl-[acyl-carrier protein] reductase: LO767_03595, fabG, LO767_06905, LO767_08855, LO767_17995.
Step 8: 3-Hydroxypimeloyl-[acp] methyl ester => Enoylpimeloyl-[acp] methyl ester. 3-Hydroxypimeloyl-[acp] methyl ester <=> Enoylpimeloyl-[acp] methyl ester + H2O (R10121, EC 4.2.1.59). Catalysed by 3-hydroxyacyl-[acyl-carrier-protein] dehydratase: fabZ.
Step 9: Enoylpimeloyl-[acp] methyl ester => Pimeloyl-[acyl-carrier protein] methyl ester. Enoylpimeloyl-[acp] methyl ester + NADPH + H+ <=> Pimeloyl-[acyl-carrier protein] methyl ester + NADP+ (R10122, EC 1.3.1.10). Catalysed by enoyl-[acyl-carrier protein] reductase I: fabI.
Step 10: Pimeloyl-[acyl-carrier protein] methyl ester => Pimeloyl-[acyl-carrier protein]. Pimeloyl-[acyl-carrier protein] methyl ester + H2O <=> Pimeloyl-[acyl-carrier protein] + Methanol (R09725, EC 3.1.1.85). Catalysed by pimeloyl-[acyl-carrier protein] methyl ester esterase: LO767_12680.

[Riboflavin biosynthesis, plants and bacteria, GTP => riboflavin/FMN/FAD (module M00125, complete in this genome)]
Step 1: GTP => 2,5-Diamino-6-(5-phospho-D-ribosylamino)pyrimidin-4(3H)-one. GTP + 4 H2O <=> Formate + 2,5-Diamino-6-(5-phospho-D-ribosylamino)pyrimidin-4(3H)-one + 2 Orthophosphate (R00425, EC 3.5.4.25). Catalysed by GTP cyclohydrolase II: ribA (LO767_14490); 3,4-dihydroxy 2-butanone 4-phosphate synthase / GTP cyclohydrolase II: ribB (LO767_14520).
Step 2: 2,5-Diamino-6-(5-phospho-D-ribosylamino)pyrimidin-4(3H)-one => 5-Amino-6-(5'-phosphoribosylamino)uracil. 2,5-Diamino-6-(5-phospho-D-ribosylamino)pyrimidin-4(3H)-one + H2O <=> 5-Amino-6-(5'-phosphoribosylamino)uracil + Ammonia (R03459, EC 3.5.4.26). Catalysed by diaminohydroxyphosphoribosylaminopyrimidine deaminase / 5-amino-6-(5-phosphoribosylamino)uracil reductase: ribD (LO767_14535).
Step 3: 5-Amino-6-(5'-phosphoribosylamino)uracil => 5-Amino-6-(5'-phospho-D-ribitylamino)uracil. 5-Amino-6-(5'-phospho-D-ribitylamino)uracil + NADP+ <=> 5-Amino-6-(5'-phosphoribosylamino)uracil + NADPH + H+ (R03458, EC 1.1.1.193). Catalysed by diaminohydroxyphosphoribosylaminopyrimidine deaminase / 5-amino-6-(5-phosphoribosylamino)uracil reductase: ribD.
Step 4: 5-Amino-6-(5'-phospho-D-ribitylamino)uracil => 5-Amino-6-(1-D-ribitylamino)uracil. 5-Amino-6-(5'-phospho-D-ribitylamino)uracil + H2O <=> 5-Amino-6-(1-D-ribitylamino)uracil + Orthophosphate (R07280, EC 3.1.3.104). Catalysed by FMN hydrolase / 5-amino-6-(5-phospho-D-ribitylamino)uracil phosphatase: LO767_18040.
Step 5: New starting compound: D-Ribulose 5-phosphate => L-3,4-Dihydroxybutan-2-one 4-phosphate. D-Ribulose 5-phosphate <=> L-3,4-Dihydroxybutan-2-one 4-phosphate + Formate (R07281, EC 4.1.99.12). Catalysed by 3,4-dihydroxy 2-butanone 4-phosphate synthase / GTP cyclohydrolase II: ribB.
Step 6: 5-Amino-6-(1-D-ribitylamino)uracil + L-3,4-Dihydroxybutan-2-one 4-phosphate => 6,7-Dimethyl-8-(D-ribityl)lumazine. 5-Amino-6-(1-D-ribitylamino)uracil + L-3,4-Dihydroxybutan-2-one 4-phosphate <=> 6,7-Dimethyl-8-(D-ribityl)lumazine + 2 H2O + Orthophosphate (R04457, EC 2.5.1.78). Catalysed by 6,7-dimethyl-8-ribityllumazine synthase: LO767_07625, ribE (LO767_14515).
Step 7: 6,7-Dimethyl-8-(D-ribityl)lumazine => Riboflavin. 2 6,7-Dimethyl-8-(D-ribityl)lumazine <=> Riboflavin + 5-Amino-6-(1-D-ribitylamino)uracil (R00066, EC 2.5.1.9). Catalysed by riboflavin synthase: LO767_14525.
Step 8: Riboflavin => FMN. ATP + Riboflavin <=> ADP + FMN (R00549, EC 2.7.1.26). Catalysed by riboflavin kinase / FMN adenylyltransferase: ribF (LO767_02660).
Step 9: FMN => FAD. ATP + FMN <=> Diphosphate + FAD (R00161, EC 2.7.7.2). Catalysed by riboflavin kinase / FMN adenylyltransferase: ribF.

[Ubiquinone biosynthesis, prokaryotes, chorismate (+ polyprenyl-PP) => ubiquinol (module M00117, complete in this genome)]
Step 1: Chorismate <=> 4-Hydroxybenzoate. 4-Hydroxybenzoate + Pyruvate <=> Chorismate (R01302, EC 4.1.3.40). Catalysed by chorismate lyase: LO767_16025.
Step 2: 4-Hydroxybenzoate + all-trans-Polyprenyl diphosphate => 4-Hydroxy-3-polyprenylbenzoate. all-trans-Polyprenyl diphosphate + 4-Hydroxybenzoate <=> 4-Hydroxy-3-polyprenylbenzoate + Diphosphate (R05000, EC 2.5.1.39). Catalysed by 4-hydroxybenzoate polyprenyltransferase: ubiA (LO767_16030).
Step 3: 4-Hydroxy-3-polyprenylbenzoate => 2-Polyprenylphenol. 2-Polyprenylphenol + CO2 <=> 4-Hydroxy-3-polyprenylbenzoate (R04985, EC 4.1.1.98). Catalysed by 4-hydroxy-3-polyprenylbenzoate decarboxylase: ubiD (LO767_18365); flavin prenyltransferase: LO767_11400.
Step 4: 2-Polyprenylphenol => 2-Polyprenyl-6-hydroxyphenol. 2-Polyprenylphenol + NADPH + H+ + Oxygen <=> 2-Polyprenyl-6-hydroxyphenol + NADP+ + H2O (R08768, EC 1.14.13.240). Catalysed by 2-polyprenylphenol 6-hydroxylase: LO767_01500.
Step 5: 2-Polyprenyl-6-hydroxyphenol => 2-Polyprenyl-6-methoxyphenol. 2-Polyprenyl-6-hydroxyphenol + S-Adenosyl-L-methionine <=> 2-Polyprenyl-6-methoxyphenol + S-Adenosyl-L-homocysteine (R08769, EC 2.1.1.222). Catalysed by 2-polyprenyl-6-hydroxyphenyl methylase / 3-demethylubiquinone-9 3-methyltransferase: ubiG (LO767_09750).
Step 6: 2-Polyprenyl-6-methoxyphenol => 2-Methoxy-6-all-trans-polyprenyl-1,4-benzoquinol. 2-Polyprenyl-6-methoxyphenol + Oxygen <=> 2-Methoxy-6-all-trans-polyprenyl-1,4-benzoquinol + H2O (R12658, EC 1.14.13.-). Catalysed by 2-octaprenyl-6-methoxyphenol hydroxylase: ubiH (LO767_01495).
Step 7: 2-Methoxy-6-all-trans-polyprenyl-1,4-benzoquinol => 5-Methoxy-2-methyl-3-(all-trans-polyprenyl)benzene-1,4-diol. S-Adenosyl-L-methionine + 2-Methoxy-6-all-trans-polyprenyl-1,4-benzoquinol <=> S-Adenosyl-L-homocysteine + 5-Methoxy-2-methyl-3-(all-trans-polyprenyl)benzene-1,4-diol (R09737, EC 2.1.1.201). Catalysed by demethylmenaquinone methyltransferase / 2-methoxy-6-polyprenyl-1,4-benzoquinol methylase: ubiE (LO767_15025).
Step 8: 5-Methoxy-2-methyl-3-(all-trans-polyprenyl)benzene-1,4-diol => 3-Demethylubiquinol. 5-Methoxy-2-methyl-3-(all-trans-polyprenyl)benzene-1,4-diol + Reduced acceptor + Oxygen <=> 3-Demethylubiquinol + Acceptor + H2O (R12067, EC 1.14.99.60). Catalysed by 3-demethoxyubiquinol 3-hydroxylase: coq7 (LO767_14380).
Step 9: 3-Demethylubiquinol => Ubiquinol. S-Adenosyl-L-methionine + 3-Demethylubiquinol <=> S-Adenosyl-L-homocysteine + Ubiquinol (R12657, EC 2.1.1.64). Catalysed by 2-polyprenyl-6-hydroxyphenyl methylase / 3-demethylubiquinone-9 3-methyltransferase: ubiG.

[Siroheme biosynthesis, glutamyl-tRNA => siroheme (module M00846, complete in this genome)]
Step 1: L-Glutamyl-tRNA(Glu) => (S)-4-Amino-5-oxopentanoate. Reaction R04109 (hemA), as in step 2 of module M00121.
Step 2: (S)-4-Amino-5-oxopentanoate => 5-Aminolevulinate. Reaction R02272 (hemL), as in step 3 of module M00121.
Step 3: 5-Aminolevulinate => Porphobilinogen. Reaction R00036 (hemB), as in step 4 of module M00121.
Step 4: Porphobilinogen => Hydroxymethylbilane. Reaction R00084 (hemC), as in step 5 of module M00121.
Step 5: Hydroxymethylbilane => Uroporphyrinogen III. Reaction R03165 (LO767_02810, LO767_18340), as in step 6 of module M00121.
Step 6: Uroporphyrinogen III => Precorrin 2. 2 S-Adenosyl-L-methionine + Uroporphyrinogen III <=> 2 S-Adenosyl-L-homocysteine + Precorrin 2 (R03194, EC 2.1.1.107). Catalysed by uroporphyrin-III C-methyltransferase / precorrin-2 dehydrogenase / sirohydrochlorin ferrochelatase: cysG (LO767_07310); uroporphyrin-III C-methyltransferase: cobA (LO767_00515); uroporphyrin-III C-methyltransferase: LO767_18345.
Step 7: Precorrin 2 => Sirohydrochlorin. Precorrin 2 + NAD+ <=> Sirohydrochlorin + NADH + H+ (R03947, EC 1.3.1.76). Catalysed by uroporphyrin-III C-methyltransferase / precorrin-2 dehydrogenase / sirohydrochlorin ferrochelatase: cysG.
Step 8: Sirohydrochlorin => Siroheme. Siroheme + 2 H+ <=> Fe2+ + Sirohydrochlorin (R02864, EC 4.99.1.4). Catalysed by uroporphyrin-III C-methyltransferase / precorrin-2 dehydrogenase / sirohydrochlorin ferrochelatase: cysG.

[Tetrahydrofolate biosynthesis, GTP => THF (module M00126, complete in this genome)]
Step 1: GTP => Formamidopyrimidine nucleoside triphosphate. GTP + H2O <=> Formamidopyrimidine nucleoside triphosphate (R00428, EC 3.5.4.16). Catalysed by GTP cyclohydrolase IA: folE (LO767_12775); GTP cyclohydrolase IB: folE2 (LO767_14065).
Step 2: Formamidopyrimidine nucleoside triphosphate => 2,5-Diaminopyrimidine nucleoside triphosphate. Formamidopyrimidine nucleoside triphosphate + H2O <=> 2,5-Diaminopyrimidine nucleoside triphosphate + Formate (R05046, EC 3.5.4.16). Catalysed by GTP cyclohydrolase IA: folE; GTP cyclohydrolase IB: folE2.
Step 3: 2,5-Diaminopyrimidine nucleoside triphosphate <=> 2,5-Diamino-6-(5'-triphosphoryl-3',4'-trihydroxy-2'-oxopentyl)-amino-4-oxopyrimidine (R05048, EC 3.5.4.16). Catalysed by GTP cyclohydrolase IA: folE; GTP cyclohydrolase IB: folE2.
Step 4: 2,5-Diamino-6-(5'-triphosphoryl-3',4'-trihydroxy-2'-oxopentyl)-amino-4-oxopyrimidine => 7,8-Dihydroneopterin 3'-triphosphate. 7,8-Dihydroneopterin 3'-triphosphate + H2O <=> 2,5-Diamino-6-(5'-triphosphoryl-3',4'-trihydroxy-2'-oxopentyl)-amino-4-oxopyrimidine (R04639, EC 3.5.4.16). Catalysed by GTP cyclohydrolase IA: folE; GTP cyclohydrolase IB: folE2.
Step 5: 7,8-Dihydroneopterin 3'-triphosphate => Dihydroneopterin phosphate. Reaction R04638. No gene is listed for this step.
Step 6: Dihydroneopterin phosphate => 7,8-Dihydroneopterin. Reaction R04621. No gene is listed for this step.
  Alternative to steps 5-6: 7,8-Dihydroneopterin 3'-triphosphate => 7,8-Dihydroneopterin. 7,8-Dihydroneopterin 3'-triphosphate + 3 H2O <=> 7,8-Dihydroneopterin + 3 Orthophosphate (R04620, EC 3.1.3.1). Catalysed by alkaline phosphatase D: LO767_06825.
Step 7: 7,8-Dihydroneopterin => 6-(Hydroxymethyl)-7,8-dihydropterin. 7,8-Dihydroneopterin <=> Glycolaldehyde + 6-(Hydroxymethyl)-7,8-dihydropterin (R03504, EC 4.1.2.25). Catalysed by 7,8-dihydroneopterin aldolase/epimerase/oxygenase: folB (LO767_00990).
Step 8: 6-(Hydroxymethyl)-7,8-dihydropterin => 6-Hydroxymethyl-7,8-dihydropterin diphosphate. ATP + 6-(Hydroxymethyl)-7,8-dihydropterin <=> AMP + 6-Hydroxymethyl-7,8-dihydropterin diphosphate (R03503, EC 2.7.6.3). Catalysed by 2-amino-4-hydroxy-6-hydroxymethyldihydropteridine diphosphokinase: folK (LO767_00995), folK (LO767_13370).
Step 9: From the product of step 7: 6-(Hydroxymethyl)-7,8-dihydropterin => Dihydropteroate. 6-(Hydroxymethyl)-7,8-dihydropterin + 4-Aminobenzoate <=> Dihydropteroate + H2O (R03066, EC 2.5.1.15). Catalysed by dihydropteroate synthase: folP (LO767_13545).
Step 10: From the product of step 8: 6-Hydroxymethyl-7,8-dihydropterin diphosphate => Dihydropteroate. 6-Hydroxymethyl-7,8-dihydropterin diphosphate + 4-Aminobenzoate <=> Diphosphate + Dihydropteroate (R03067, EC 2.5.1.15). Catalysed by dihydropteroate synthase: folP.
Step 11: Dihydropteroate => Dihydrofolate. ATP + Dihydropteroate + L-Glutamate <=> ADP + Orthophosphate + Dihydrofolate (R02237, EC 6.3.2.12, 6.3.2.17). Catalysed by dihydrofolate synthase / folylpolyglutamate synthase: folC (LO767_06105).
Step 12: Dihydrofolate <=> Tetrahydrofolate. Tetrahydrofolate + NAD+ <=> Dihydrofolate + NADH + H+ (R00936, EC 1.5.1.3). Catalysed by dihydrofolate reductase: LO767_01640. Alternatively: Tetrahydrofolate + NADP+ <=> Dihydrofolate + NADPH + H+ (R00939, EC 1.5.1.3). Catalysed by dihydrofolate reductase: LO767_01640.

[Pyridoxal phosphate biosynthesis, erythrose-4P => pyridoxal-P (module M00124, complete in this genome)]
Step 1: D-Erythrose 4-phosphate <=> 4-Phospho-D-erythronate. D-Erythrose 4-phosphate + NAD+ + H2O <=> 4-Phospho-D-erythronate + NADH + H+ (R01825, EC 1.2.1.72). Catalysed by D-erythrose 4-phosphate dehydrogenase: epd (LO767_01230).
Step 2: 4-Phospho-D-erythronate <=> 2-Oxo-3-hydroxy-4-phosphobutanoate. 4-Phospho-D-erythronate + NAD+ <=> 2-Oxo-3-hydroxy-4-phosphobutanoate + NADH + H+ (R04210, EC 1.1.1.290). Catalysed by erythronate-4-phosphate dehydrogenase: pdxB (LO767_09090).
Step 3: 2-Oxo-3-hydroxy-4-phosphobutanoate <=> O-Phospho-4-hydroxy-L-threonine. O-Phospho-4-hydroxy-L-threonine + 2-Oxoglutarate <=> 2-Oxo-3-hydroxy-4-phosphobutanoate + L-Glutamate (R05085, EC 2.6.1.52). Catalysed by phosphoserine aminotransferase: serC (LO767_09730).
Step 4: O-Phospho-4-hydroxy-L-threonine => 2-Amino-3-oxo-4-phosphonooxybutyrate. O-Phospho-4-hydroxy-L-threonine + NAD+ <=> 2-Amino-3-oxo-4-phosphonooxybutyrate + NADH + H+ (R05681, EC 1.1.1.262). Catalysed by 4-hydroxythreonine-4-phosphate dehydrogenase: pdxA (LO767_01040).
Step 5: 2-Amino-3-oxo-4-phosphonooxybutyrate => 3-Amino-2-oxopropyl phosphate. 2-Amino-3-oxo-4-phosphonooxybutyrate <=> 3-Amino-2-oxopropyl phosphate + CO2 (R07406, EC 1.1.1.262). Catalysed by 4-hydroxythreonine-4-phosphate dehydrogenase: pdxA.
Step 6: 3-Amino-2-oxopropyl phosphate => Pyridoxine phosphate. 3-Amino-2-oxopropyl phosphate + 1-Deoxy-D-xylulose 5-phosphate <=> Pyridoxine phosphate + Orthophosphate + 2 H2O (R05838, EC 2.6.99.2). Catalysed by pyridoxine 5-phosphate synthase: pdxJ (LO767_12050).
Step 7: Pyridoxine phosphate => Pyridoxal phosphate. Pyridoxine phosphate + Oxygen <=> Hydrogen peroxide + Pyridoxal phosphate (R00278, EC 1.4.3.5). Catalysed by pyridoxamine 5'-phosphate oxidase: pdxH (LO767_03465).

[Pyrimidine ribonucleotide biosynthesis, UMP => UDP/UTP,CDP/CTP (module M00052, complete in this genome)]
Step 1: UMP <=> UDP. ATP + UMP <=> ADP + UDP (R00158, EC 2.7.4.22). Catalysed by uridylate kinase: pyrH (LO767_11860).
Step 2: UDP <=> UTP. ATP + UDP <=> ADP + UTP (R00156, EC 2.7.4.6). Catalysed by nucleoside-diphosphate kinase: ndk (LO767_02155).
Step 3: UTP => CTP. ATP + UTP + Ammonia <=> ADP + Orthophosphate + CTP (R00571, EC 6.3.4.2). Catalysed by CTP synthase: LO767_11780. Alternatively: ATP + UTP + L-Glutamine + H2O <=> ADP + Orthophosphate + CTP + L-Glutamate (R00573, EC 6.3.4.2). Catalysed by CTP synthase: LO767_11780.
